One subsystem of AGORA2 Escherichia coli DEC3D, a genome-scale metabolic model of Escherichia coli DEC3D, version 2.01: 3 reactions and 13 genes.

reaction | equation | compartment | EC | gene rule | PMID
Superoxide Dismutase | 2 H+ + 2 superoxide => Hydrogen peroxide + O2 | cytosol | 1.15.1.1 | BC43_RS03170 or (WP_000007283.1 or BC43_RS14710) or (BC43_RS15960 or BC43_RS14750 or BC43_RS19080) or WP_001297064.1 or WP_001296937.1 | -
hydrogen peroxide reductase (thioredoxin) | Hydrogen peroxide + Reduced thioredoxin => 2 H2O + Oxidized thioredoxin | cytosol | 1.11.1.7 | BC43_RS00815 | -
Hydrogen-Peroxide:Hydrogen-Peroxide Oxidoreductase Ec:1.11.1.6 | 2 Hydrogen peroxide => 2 H2O + O2 | cytosol | 1.11.1.6 | (BC43_RS14350 or BC43_RS19230 or WP_000488340.1 or BC43_RS02975) or (WP_000488340.1 or BC43_RS02975 or BC43_RS14350 or BC43_RS19230) | -

Genes: BC43_RS03170, WP_000007283.1, BC43_RS14710, BC43_RS15960, BC43_RS14750, BC43_RS19080, WP_001297064.1, WP_001296937.1, BC43_RS00815, BC43_RS14350, BC43_RS19230, WP_000488340.1, BC43_RS02975

Subsystem: ROS detoxification